Fructose and mannose metabolism in Corynebacterium ureicelerivorans
Subsystem of KBase model GCF_000747315.1, a genome-scale metabolic model of Corynebacterium ureicelerivorans. It holds 3 reactions and 3 genes.
The model file names no subsystems; reactions are grouped by the subsystem or pathway that their identifiers have in BiGG, VMH, KEGG or MetaCyc, so a group may be only a fragment of its pathway.

reaction | equation | compartment | EC | gene rule | PMID
ATP:D-fructose-1-phosphate 6-phosphotransferase | ATP + D-fructose-1-phosphate ⇌ ADP + H+ + D-fructose-1,6-bisphosphate | cytosol | 2.7.1.56 | CUREI_RS06900 | -
D-Fructose 1-phosphate D-glyceraldehyde-3-phosphate-lyase | D-fructose-1-phosphate ⇌ Glycerone-phosphate + D-Glyceraldehyde | cytosol | 4.1.2.13 | CUREI_RS09825 | -
D-Mannose 6-phosphate 1,6-phosphomutase | D-mannose-6-phosphate ⇌ D-Mannose1-phosphate | cytosol | 5.4.2.8 | CUREI_RS02330 | -